One subsystem of Lactobacillus reuteri strain 111f (Tjmoutinho/Lactobacillus), a genome-scale metabolic model of Limosilactobacillus reuteri: 3 reactions and 2 genes.
The model file names no subsystems; reactions are grouped by the subsystem or pathway that their identifiers have in BiGG, VMH, KEGG or MetaCyc, so a group may be only a fragment of its pathway.

reaction | equation | compartment | EC | gene rule | PMID
2-Hydroxy-6-oxo-7-methylocta-2,4-dienoate acylhydrolase | H2O + 2-Hydroxy-6-oxo-7-methylocta-2,4-dienoate ⇌ H+ + Oxopent-4-enoate + Isobutyrate | cytosol | 3.7.1.- | 1598_._334_._peg_._1716 | -
2-hydroxymuconic semi-aldehyde (m-xylene) | Acetate + H+ + Oxopent-4-enoate ⇌ H2O + 2-Hydroxy-6-oxo-hept-2,4-dienoate | cytosol | 3.7.1.- | 1598_._334_._peg_._1716 | -
propanal:NAD+ oxidoreductase (CoA-acylating) | NAD + CoA + Propanal ⇌ NADH + H+ + Propionyl-CoA | cytosol | 1.2.1.-, 1.2.1.87 | 1598_._334_._peg_._1735 | -

Genes: 1598_._334_._peg_._1716, 1598_._334_._peg_._1735

Subsystem: Xylene degradation